Fatty acid biosynthesis (unsaturated) in Homo sapiens
Subsystem of Generic genome-scale metabolic model of Homo sapiens (WalhoutLab/eFPA), a genome-scale metabolic model of Homo sapiens. It holds 32 reactions and 15 genes.

- H+ + malonyl-CoA + oleoyl-CoA -> 3-oxo-11-cis-eicosenoyl-CoA + CO2 + CoA in the cytosol. HMR_2305 (EC 2.3.1.199), encoded by ELOVL5 or ELOVL1 or ELOVL4 or ELOVL3 or ELOVL7 or ELOVL6 or ELOVL2. PMID 10970790.
- 3-oxo-11-cis-eicosenoyl-CoA + H+ + NADPH -> 3(S)-hydroxy-11-cis-eicosenoyl-CoA + NADP+ in the cytosol. HMR_2307 (EC 1.1.1.330), encoded by HSD17B12. PMID 10970790.
- 3(S)-hydroxy-11-cis-eicosenoyl-CoA -> H2O + trans,cis-2,11-eicosadienoyl-CoA in the cytosol. HMR_2309 (EC 4.2.1.134), encoded by HACD3 or HIGD2A or HACD1 or HACD4 or HACD2. PMID 10970790.
- H+ + NADPH + trans,cis-2,11-eicosadienoyl-CoA -> (11Z)-eicosenoyl-CoA + NADP+ in the cytosol. HMR_2311 (EC 1.3.1.93), encoded by TECR or TECRL. PMID 10970790.
- (11Z)-eicosenoyl-CoA + H+ + malonyl-CoA -> 3-oxo-13cis-docosenoyl-CoA + CO2 + CoA in the cytosol. HMR_2315 (EC 2.3.1.199), encoded by ELOVL5 or ELOVL1 or ELOVL4 or ELOVL3 or ELOVL7 or ELOVL6 or ELOVL2. PMID 10970790.
- 3-oxo-13cis-docosenoyl-CoA + H+ + NADPH -> 3(S)-hydroxy-13-cis-docosenoyl-CoA + NADP+ in the cytosol. HMR_2317 (EC 1.1.1.330), encoded by HSD17B12. PMID 10970790.
- 3(S)-hydroxy-13-cis-docosenoyl-CoA -> H2O + trans,cis-2,13-docosadienoyl-CoA in the cytosol. HMR_2319 (EC 4.2.1.134), encoded by HACD3 or HIGD2A or HACD1 or HACD4 or HACD2. PMID 10970790.
- H+ + NADPH + trans,cis-2,13-docosadienoyl-CoA -> (13Z)-docosenoyl-CoA + NADP+ in the cytosol. HMR_2321 (EC 1.3.1.93), encoded by TECR or TECRL. PMID 10970790.
- (13Z)-docosenoyl-CoA + H+ + malonyl-CoA -> 3-oxo-cis-15-tetracosaenoyl-CoA + CO2 + CoA in the cytosol. HMR_2324 (EC 2.3.1.199), encoded by ELOVL5 or ELOVL1 or ELOVL4 or ELOVL3 or ELOVL7 or ELOVL6 or ELOVL2. PMID 10970790.
- 3-oxo-cis-15-tetracosaenoyl-CoA + H+ + NADPH -> 3(S)-hydroxy-cis-15-tetracosaenoyl-CoA + NADP+ in the cytosol. HMR_2326 (EC 1.1.1.330), encoded by HSD17B12. PMID 10970790.
- 3(S)-hydroxy-cis-15-tetracosaenoyl-CoA -> H2O + trans,cis-2,15-tetracosadienoyl-CoA in the cytosol. HMR_2328 (EC 4.2.1.134), encoded by HACD3 or HIGD2A or HACD1 or HACD4 or HACD2. PMID 10970790.
- H+ + NADPH + trans,cis-2,15-tetracosadienoyl-CoA -> (15Z)-tetracosenoyl-CoA + NADP+ in the cytosol. HMR_2330 (EC 1.3.1.93), encoded by TECR or TECRL. PMID 10970790.
- (15Z)-tetracosenoyl-CoA + H+ + malonyl-CoA -> 3-oxo-hexacosenoyl-CoA + CO2 + CoA in the cytosol. Very-Long-Chain 3-Oxoacyl Coenzyme A Synthase (EC 2.3.1.199), encoded by ELOVL5 or ELOVL1 or ELOVL4 or ELOVL3 or ELOVL7 or ELOVL6 or ELOVL2. PMID 10970790.
- 3-oxo-hexacosenoyl-CoA + H+ + NADPH -> 3(S)-hydroxy-hexacosenoyl-CoA + NADP+ in the cytosol. Very-Long-Chain 3-Oxoacyl Coenzyme A Reductase (EC 1.1.1.330), encoded by HSD17B12. PMID 10970790.
- 3(S)-hydroxy-hexacosenoyl-CoA -> H2O + trans,cis-2,17-hexacosadienoyl-CoA in the cytosol. Very-Long-Chain (3R)-3-Hydroxyacyl Coenzyme A Dehydratase (EC 4.2.1.134), encoded by HACD3 or HIGD2A or HACD1 or HACD4 or HACD2. PMID 10970790.
- H+ + NADPH + trans,cis-2,17-hexacosadienoyl-CoA -> hexacosenoyl-CoA + NADP+ in the cytosol. Very-Long-Chain Enoyl Coenzyme A Reductase (EC 1.3.1.93), encoded by TECR or TECRL. PMID 10970790.
- cis-vaccenoyl-CoA + H+ + malonyl-CoA -> 3-oxo-13-cis-eicosenoyl-CoA + CO2 + CoA in the cytosol. Very-Long-Chain 3-Oxoacyl Coenzyme A Synthase (EC 2.3.1.199), encoded by ELOVL5 or ELOVL1 or ELOVL4 or ELOVL3 or ELOVL7 or ELOVL6 or ELOVL2. PMID 10970790.
- 3-oxo-13-cis-eicosenoyl-CoA + H+ + NADPH -> 3(S)-hydroxy-13-cis-eicosenoyl-CoA + NADP+ in the cytosol. Very-Long-Chain 3-Oxoacyl Coenzyme A Reductase (EC 1.1.1.330), encoded by HSD17B12. PMID 10970790.
- 3(S)-hydroxy-13-cis-eicosenoyl-CoA -> H2O + trans,cis-2,13-eicosadienoyl-CoA in the cytosol. Very-Long-Chain (3R)-3-Hydroxyacyl Coenzyme A Dehydratase (EC 4.2.1.134), encoded by HACD3 or HIGD2A or HACD1 or HACD4 or HACD2. PMID 10970790.
- H+ + NADPH + trans,cis-2,13-eicosadienoyl-CoA -> (13Z)-eicosenoyl-CoA + NADP+ in the cytosol. Very-Long-Chain Enoyl Coenzyme A Reductase (EC 1.3.1.93), encoded by TECR or TECRL. PMID 10970790.
- (7Z)-octadecenoyl-CoA + H+ + malonyl-CoA -> 3-oxo-9-cis-eicosenoyl-CoA + CO2 + CoA in the cytosol. Very-Long-Chain 3-Oxoacyl Coenzyme A Synthase (EC 2.3.1.199), encoded by ELOVL5 or ELOVL1 or ELOVL4 or ELOVL3 or ELOVL7 or ELOVL6 or ELOVL2. PMID 10970790.
- 3-oxo-9-cis-eicosenoyl-CoA + H+ + NADPH -> 3(S)-hydroxy-9-cis-eicosenoyl-CoA + NADP+ in the cytosol. Very-Long-Chain 3-Oxoacyl Coenzyme A Reductase (EC 1.1.1.330), encoded by HSD17B12. PMID 10970790.
- 3(S)-hydroxy-9-cis-eicosenoyl-CoA -> H2O + trans,cis-2,9-eicosadienoyl-CoA in the cytosol. Very-Long-Chain (3R)-3-Hydroxyacyl Coenzyme A Dehydratase (EC 4.2.1.134), encoded by HACD3 or HIGD2A or HACD1 or HACD4 or HACD2. PMID 10970790.
- H+ + NADPH + trans,cis-2,9-eicosadienoyl-CoA -> 9-eicosenoyl-CoA + NADP+ in the cytosol. Very-Long-Chain Enoyl Coenzyme A Reductase (EC 1.3.1.93), encoded by TECR or TECRL. PMID 10970790.
- 9-eicosenoyl-CoA + H+ + malonyl-CoA -> 3-oxo-11cis-docosenoyl-CoA + CO2 + CoA in the cytosol. Very-Long-Chain 3-Oxoacyl Coenzyme A Synthase (EC 2.3.1.199), encoded by ELOVL5 or ELOVL1 or ELOVL4 or ELOVL3 or ELOVL7 or ELOVL6 or ELOVL2. PMID 10970790.
- 3-oxo-11cis-docosenoyl-CoA + H+ + NADPH -> 3(S)-hydroxy-11-cis-docosenoyl-CoA + NADP+ in the cytosol. Very-Long-Chain 3-Oxoacyl Coenzyme A Reductase (EC 1.1.1.330), encoded by HSD17B12. PMID 10970790.
- 3(S)-hydroxy-11-cis-docosenoyl-CoA -> H2O + trans,cis-2,11-docosadienoyl-CoA in the cytosol. Very-Long-Chain (3R)-3-Hydroxyacyl Coenzyme A Dehydratase (EC 4.2.1.134), encoded by HACD3 or HIGD2A or HACD1 or HACD4 or HACD2. PMID 10970790.
- H+ + NADPH + trans,cis-2,11-docosadienoyl-CoA -> (11Z)-docosenoyl-CoA + NADP+ in the cytosol. Very-Long-Chain Enoyl Coenzyme A Reductase (EC 1.3.1.93), encoded by TECR or TECRL. PMID 10970790.
- (6Z,9Z)-octadecadienoyl-CoA + H+ + malonyl-CoA -> 3-oxo-eicosadienoyl-CoA + CO2 + CoA in the cytosol. Very-Long-Chain 3-Oxoacyl Coenzyme A Synthase (EC 2.3.1.199), encoded by ELOVL5 or ELOVL1 or ELOVL4 or ELOVL3 or ELOVL7 or ELOVL6 or ELOVL2. PMID 10970790.
- 3-oxo-eicosadienoyl-CoA + H+ + NADPH -> 3(S)-hydroxy-3-oxo-eicosadienoyl-CoA + NADP+ in the cytosol. Very-Long-Chain 3-Oxoacyl Coenzyme A Reductase (EC 1.1.1.330), encoded by HSD17B12. PMID 10970790.
- 3(S)-hydroxy-3-oxo-eicosadienoyl-CoA -> H2O + trans,cis-2,8,11-eicosatrienoyl-CoA in the cytosol. Very-Long-Chain (3R)-3-Hydroxyacyl Coenzyme A Dehydratase (EC 4.2.1.134), encoded by HACD3 or HIGD2A or HACD1 or HACD4 or HACD2. PMID 10970790.
- H+ + NADPH + trans,cis-2,8,11-eicosatrienoyl-CoA -> (8Z,11Z)-eicosadienoyl-CoA + NADP+ in the cytosol. Very-Long-Chain Enoyl Coenzyme A Reductase (EC 1.3.1.93), encoded by TECR or TECRL. PMID 10970790.